One subsystem of Pseudomonas_aeruginosa_RSW15_SEED_model (liaochen1988/Source_code_for_Pseudomonas_Metabolomics_Paper), a genome-scale metabolic model of Pseudomonas aeruginosa: 22 reactions and 38 genes.
The model file names no subsystems; reactions are grouped by the subsystem or pathway that their identifiers have in BiGG, VMH, KEGG or MetaCyc, so a group may be only a fragment of its pathway.

1. ATP oxaloacetate carboxy lyase transphosphorylatingphosphoenolpyruvate forming, EC 4.1.1.49
   ATP + Oxaloacetate → ADP + CO2 + Phosphoenolpyruvate  (cytosol_0)
   Genes: fig|287.6645.peg.6105 or fig|287.6645.peg.3265

2. ITP oxaloacetate carboxy lyase adding ITP phosphoenolpyruvate forming, EC 4.1.1.32
   Oxaloacetate + ITP ⇌ CO2 + Phosphoenolpyruvate + IDP  (cytosol_0)
   Genes: fig|287.6645.peg.6267

3. ATP pyruvate 2 O phosphotransferase, EC 2.7.1.40
   ATP + Pyruvate ⇌ ADP + Phosphoenolpyruvate + H+  (cytosol_0)
   Genes: fig|287.6645.peg.5100 or fig|287.6645.peg.4149

4. 2 phospho D glycerate hydro lyase phosphoenolpyruvate forming, EC 4.2.1.11
   2-Phospho-D-glycerate ⇌ H2O + Phosphoenolpyruvate  (cytosol_0)
   Genes: fig|287.6645.peg.1446

5. GTP oxaloacetate carboxy lyase adding GTPphosphoenolpyruvate forming, EC 4.1.1.32
   Oxaloacetate + GTP → CO2 + GDP + Phosphoenolpyruvate  (cytosol_0)
   Genes: fig|287.6645.peg.6267

6. (S)-Lactate:NAD+ oxidoreductase, EC 1.1.1.27
   NAD + L-Lactate ⇌ NADH + Pyruvate + H+  (cytosol_0)
   Genes: (fig|287.6645.peg.5577 or fig|287.6645.peg.3161) or (fig|287.6645.peg.5577 or fig|287.6645.peg.3161)

7. pyruvate thiamin diphosphate acetaldehydetransferase decarboxylating, EC 1.2.4.1, 2.2.1.6, 4.1.1.1
   Pyruvate + TPP + H+ → CO2 + 2-Hydroxyethyl-ThPP  (cytosol_0)
   Genes: (fig|287.6645.peg.5497 and fig|287.6645.peg.5498) or fig|287.6645.peg.5834

8. 2-(alpha-Hydroxyethyl)thiamine diphosphate:lipoamide, EC 1.2.4.1
   Lipoamide + 2-Hydroxyethyl-ThPP ⇌ TPP + S-Acetyldihydrolipoamide  (cytosol_0)
   Genes: fig|287.6645.peg.5834

9. acetyl-CoA:enzyme N6-(dihydrolipoyl)lysine S-acetyltransferase, EC 2.3.1.12
   Acetyl-CoA + Dihydrolipoamide ⇌ CoA + S-Acetyldihydrolipoamide  (cytosol_0)
   Genes: fig|287.6645.peg.5836 or fig|287.6645.peg.875

10. 2-Phospho-D-glycerate 2,3-phosphomutase, EC 5.4.2.1, 5.4.2.11, 5.4.2.12
   2-Phospho-D-glycerate ⇌ 3-Phosphoglycerate  (cytosol_0)
   Genes: fig|287.6645.peg.5986

11. ATP:3-phospho-D-glycerate 1-phosphotransferase, EC 2.7.2.3
   ATP + 3-Phosphoglycerate ⇌ ADP + 1,3-Bisphospho-D-glycerate  (cytosol_0)
   Genes: fig|287.6645.peg.624

12. D-Glyceraldehyde-3-phosphate:NAD+ oxidoreductase(phosphorylating), EC 1.2.1.12, 1.2.1.59
   NAD + Phosphate + Glyceraldehyde3-phosphate ⇌ NADH + H+ + 1,3-Bisphospho-D-glycerate  (cytosol_0)
   Genes: fig|287.6645.peg.1906

13. 3 phospho D glycerate 1 2 phosphomutase, EC 5.4.2.1, 5.4.2.4
   H+ + 1,3-Bisphospho-D-glycerate ⇌ DPG  (cytosol_0)
   Genes: fig|287.6645.peg.6269 or fig|287.6645.peg.2225

14. D-Glyceraldehyde-3-phosphate:NADP+ oxidoreductase(phosphorylating), EC 1.2.1.13, 1.2.1.59
   NADPH + H+ + 1,3-Bisphospho-D-glycerate → NADP + Phosphate + Glyceraldehyde3-phosphate  (cytosol_0)
   Genes: fig|287.6645.peg.309

15. D glyceraldehyde 3 phosphate aldose ketose isomerase, EC 5.3.1.1
   Glyceraldehyde3-phosphate ⇌ Glycerone-phosphate  (cytosol_0)
   Genes: fig|287.6645.peg.5554

16. Ethanol:NAD+ oxidoreductase, EC 1.1.1.1, 1.1.1.71
   NAD + Ethanol ⇌ NADH + H+ + Acetaldehyde  (cytosol_0)
   Genes: (fig|287.6645.peg.3274 or fig|287.6645.peg.6099 or fig|287.6645.peg.3621 or fig|287.6645.peg.3485 or fig|287.6645.peg.6376 or fig|287.6645.peg.4508) or (fig|287.6645.peg.6099 or fig|287.6645.peg.3621 or fig|287.6645.peg.3485 or fig|287.6645.peg.3274 or fig|287.6645.peg.4508 or fig|287.6645.peg.6376)

17. Acetaldehyde:NAD+ oxidoreductase, EC 1.2.1.3, 1.2.1.5
   H2O + NAD + Acetaldehyde → NADH + Acetate + 2 H+  (cytosol_0)
   Genes: fig|287.6645.peg.832 or fig|287.6645.peg.6258 or fig|287.6645.peg.3479 or fig|287.6645.peg.3628 or fig|287.6645.peg.427 or fig|287.6645.peg.1012 or fig|287.6645.peg.1584 or fig|287.6645.peg.242

18. alpha-D-Glucose 1-phosphate 1,6-phosphomutase, EC 5.4.2.2, 5.4.2.5
   Glucose-1-phosphate ⇌ D-glucose-6-phosphate  (cytosol_0)
   Genes: fig|287.6645.peg.6269

19. alpha-D-Glucose 6-phosphate ketol-isomerase, EC 5.1.3.15, 5.3.1.9
   D-glucose-6-phosphate ⇌ beta-D-Glucose 6-phosphate  (cytosol_0)
   Genes: fig|287.6645.peg.5537

20. beta-D-Glucose 6-phosphate ketol-isomerase, EC 5.3.1.9
   beta-D-Glucose 6-phosphate ⇌ D-fructose-6-phosphate  (cytosol_0)
   Genes: fig|287.6645.peg.5537

21. ATP beta D glucose 6 phosphotransferase, EC 2.7.1.1, 2.7.1.2
   ATP + beta-D-Glucose ⇌ ADP + H+ + beta-D-Glucose 6-phosphate  (cytosol_0)
   Genes: fig|287.6645.peg.1908

22. D glucose 1 epimerase, EC 5.1.3.3
   D-Glucose ⇌ beta-D-Glucose  (cytosol_0)
   Genes: fig|287.6645.peg.6371 or fig|287.6645.peg.1917

Subsystem: Glycolysis / Gluconeogenesis